Exchange and demand reactions in Moraxella catarrhalis BBH18
Subsystem of 1236608.7 (emmamglass/PATHGENN), a genome-scale metabolic model of Moraxella catarrhalis BBH18. It holds 49 reactions.

Boundary reactions, extracellular, both ways: K+; Trithionate; L-Cysteine; Co2+; L-Tyrosine; Oxaloacetate; L-Valine; L-Proline; Folate; Nitrate; Na+; Riboflavin; BIOT; Cl-; Mg; Fe2+; L-Phenylalanine; Pyridoxol; Phosphate; Ca2+; L-Methionine; PAN; L-Histidine; Mn2+; D-Fructose; L-Leucine; Thiamin; Nicotinamide; Inosine; L-Tryptophan; Deoxycytidine; L-Threonine; Citrate; H2O; H+; Nitrite; Ubiquinol-8; L-Alanine; L-Arginine; L-Asparagine; L-Aspartate; L-Glutamine; L-Glutamate; Glycine; L-Isoleucine; L-Lysine; L-Serine; D-Glucose.
Boundary reactions, cytosol, leaves the system: Biomass.